Cardiolipin Biosynthesis CL(12:0/14:1(9Z)/20:1(11Z)/24:0) (SMP0005967, PW006765)

Organism: Saccharomyces cerevisiae
Category: Metabolite Pathway / Metabolic

Summary
The biosynthesis of cardiolipin (CL) begins in the endoplasmic reticulum. Glycerone phosphate interacts with an NADPH resulting in the release of NADP and glycerol 3-phosphate. Glycerol 3-phosphate reacts with glycerol-3-phosphate O-acyltransferase resulting in the release of 1-acyl-sn-glycerol 3-phosphate (lysophosphatidic acid or LysoPA). The resulting compound reacts with an acyl-CoA via lysophosphatidate acyltransferase, resulting in the release of a phosphatidic acid (PA or 1,2-diacyl-sn-glycerol 3-phosphate). Phosphatidic acid is transported to the mitochondrial outer membrane. Once in, it gets transported into the mitochondrial inner membrane. The phosphatidic acid reacts with cytidine triphosphate through a phosphatidate cytidyltransferase resulting in the release of a CDP-diacylglycerol (CDP-DG). The resulting compound reacts with a glycerol 3-phosphate through a CDP-diacylglycerol-glycerol-3-phosphate 3-phosphatidyltransferase resulting in the release of cytidine monophosphate and phosphatidylglycerophosphate (PGP). PGP reacts with phosphatidylglycerophosphatase GEP4 resulting in the release of phosphatidylglycerol (PG). PG reacts with a CDP-DG through a cardiolipin synthase resulting in the release of CL and cytidine monophosphate. Cardiolipin remodelling begins with the removal of an acyl chain to form 1-monolysocardiolipin (1-MLCL) via the lipase Cld1p. This is followed by the enzyme Taz1p transferring an acyl chain from a phospholipid (e.g. phosphatidylcholine) to reform cardiolipin.

Reactions and transport
1. Hydrogen Ion + Glycerone phosphate + NADPH => NADP + Glycerol 3-phosphate
2. (2E)-Hexadecenoyl-CoA + Glycerol 3-phosphate => Coenzyme A + 1-palmitoylglycerol 3-phosphate; catalysed by Glycerol-3-phosphate O-acyltransferase (GPT2, SCT1)
3. Palmityl-CoA + 1-palmitoylglycerol 3-phosphate => Coenzyme A + PA(12:0/14:1(9Z)); catalysed by oleoyl-CoA: lysophosphatidate acyltransferase (LOA1, ALE1, TGL4, SLC1, TGL5)
4. Transport: PA(12:0/14:1(9Z)) [Mitochondrial Outer Membrane] => PA(12:0/14:1(9Z)) [Inner Membrane]; transporter: Ups1/Mdm35p heterodimer (UPS1, MDM35)
5. Transport: PA(12:0/14:1(9Z)) [Endoplasmic Reticulum] => PA(12:0/14:1(9Z)) [Mitochondrial Outer Membrane]; transporter: ERMES COMPLEX (MMM1, MDM12, MDM10, MDM34)
6. PA(12:0/14:1(9Z)) + Cytidine triphosphate + Hydrogen Ion => CDP-DG(12:0/14:1(9Z)) + Pyrophosphate; catalysed by Phosphatidate cytidylyltransferase (CDS1, TAM41); EC 2.7.7.41
7. CDP-DG(12:0/14:1(9Z)) + Glycerol 3-phosphate => Cytidine monophosphate + PGP(16:0/16:0) + Hydrogen Ion; catalysed by CDP-diacylglycerol--glycerol-3-phosphate 3-phosphatidyltransferase (PGS1); EC 2.7.8.5
8. Water + PGP(16:0/16:0) => PG(16:0/16:0) + Phosphate; catalysed by Phosphatidylglycerophosphatase GEP4, mitochondrial (GEP4); EC 3.1.3.27
9. PG(16:0/16:0) + CDP-DG(20:1(11Z)/24:0) => Cytidine monophosphate + CL(12:0/14:1(9Z)/20:1(11Z)/24:0) + Hydrogen Ion; catalysed by Cardiolipin synthase (CMP-forming) (CRD1); EC 2.7.8.41
10. CL(12:0/14:1(9Z)/20:1(11Z)/24:0) => CL(12:0/14:1(9Z)/20:1(11Z)/24:0) (the change is not specified)
11. CL(12:0/14:1(9Z)/20:1(11Z)/24:0) => 1-MLCL(0:0/16:0/16:0/16:0); catalysed by lipase Cldp1 (CENPK1137D_3078)
12. 1-MLCL(0:0/16:0/16:0/16:0) => 2-MLCL(12:0/14:1(9Z)/20:1(11Z)/0:0)
13. 2-MLCL(12:0/14:1(9Z)/20:1(11Z)/0:0) => 2-MLCL(12:0/14:1(9Z)/20:1(11Z)/0:0) (the change is not specified)
14. 2-MLCL(12:0/14:1(9Z)/20:1(11Z)/0:0) => CL(12:0/14:1(9Z)/20:1(11Z)/24:0); catalysed by transacylase Taz1p (CENPK1137D_1833)

Proteins
Glycerol-3-phosphate O-acyltransferase 2 (GPT2, P36148); Glycerol-3-phosphate O-acyltransferase 1 (SCT1, P32784); acyl-CoA:lyso-phospholipid acyltransferase (ALE1, Q08548); Probable 1-acyl-sn-glycerol-3-phosphate acyltransferase (SLC1, P33333); Lipase 4 (TGL4, P36165); Lysophosphatidic acid:oleoyl-CoA acyltransferase 1 (LOA1, Q06508); Lipase 5 (TGL5, Q12043); CDP-diacylglycerol--glycerol-3-phosphate 3-phosphatidyltransferase (PGS1, P25578); Phosphatidate cytidylyltransferase, mitochondrial (TAM41, P53230); Phosphatidylglycerophosphatase GEP4, mitochondrial (GEP4, P38812); Protein UPS1, mitochondrial (UPS1, Q05776); Mitochondrial distribution and morphology protein 34 (MDM34, P53083); Phosphatidate cytidylyltransferase (CDS1, P38221); Mitochondrial distribution and morphology protein 35 (MDM35, O60200); Maintenance of mitochondrial morphology protein 1 (MMM1, P41800); Mitochondrial distribution and morphology protein 10 (MDM10, P18409); Mitochondrial distribution and morphology protein 12 (MDM12, Q92328); Cardiolipin synthase (CMP-forming) (CRD1, Q07560); lipase Cldp1 (CENPK1137D_3078, N1P9W4); transacylase Taz1p (CENPK1137D_1833, N1NWI7)

Metabolites
(2E)-Hexadecenoyl-CoA; 1-MLCL(0:0/16:0/16:0/16:0); 1-palmitoylglycerol 3-phosphate; 2-MLCL(12:0/14:1(9Z)/20:1(11Z)/0:0); CDP-DG(12:0/14:1(9Z)); CDP-DG(20:1(11Z)/24:0); CL(12:0/14:1(9Z)/20:1(11Z)/24:0); Coenzyme A; Cytidine monophosphate; Cytidine triphosphate; Glycerol 3-phosphate; Glycerone phosphate; Hydrogen Ion; NADP; NADPH; PA(12:0/14:1(9Z)); PG(16:0/16:0); PGP(16:0/16:0); Palmityl-CoA; Phosphate; Pyrophosphate; Water

References
PMID 8196651, PMID 7961476, PMID 15210723, PMID 7476212, PMID 8789261, PMID 9169874, PMID 11544256, PMID 8196765, PMID 24374639, PMID 7608137, PMID 1332308, PMID 8972579, PMID 8203164